Reactions with no subsystem in an organism or community that the file does not name
Subsystem of SRR9220358.asm1 (Gibbons-Lab/2021_microbiome_course_data), a genome-scale metabolic model of an organism or community that the file does not name. It holds 55 reactions and 48 genes.

reaction | equation | compartment | EC | gene rule | PMID
AALDH: Aryl alcohol dehydrogenase | NADH + Phenylacetaldehyde <=> NAD+ + Phenylethyl alcohol | cytosol | - | k141_76_9 | -
ACOAD4: Acyl-CoA dehydrogenase (decanoyl-CoA) | Decanoyl-CoA (n-C10:0CoA) + NAD+ => Trans-Dec-2-enoyl-CoA + H+ + NADH | cytosol | 1.3.99.3 | k141_69_284 | -
ACOAD5: Acyl-CoA dehydrogenase (dodecanoyl-CoA) | Dodecanoyl-CoA (n-C12:0CoA) + NAD+ => Trans-Dodec-2-enoyl-CoA + H+ + NADH | cytosol | - | k141_69_284 | -
ACONTa_1: Aconitase I | Citrate <=> Cis-Aconitate + H2O | cytosol | - | k141_119_7 | -
ACONTb_1: Aconitase II | Cis-Aconitate + H2O <=> Isocitrate | cytosol | - | k141_119_7 | -
ADSELR: Phosphoadenylyl selenate reductase  thioredoxin | 3'-Phosphoadenylylselenate + Reduced thioredoxin => 2 H+ + Adenosine 3',5'-bisphosphate + Selenite + Oxidized thioredoxin | cytosol | - | k141_122_15 or k141_53_310 or k141_69_8 | -
AIRCra: Phosphoribosylaminoimidazole carboxylase | 5-amino-1-(5-phospho-D-ribosyl)imidazole + ATP + CO2 + H2O => 5-Carboxyamino-1-(5-phospho-D-ribosyl)imidazole + ADP + 2 H+ + Phosphate | cytosol | - | k141_36_20 | -
AIRCrb: Phosphoribosylaminoimidazole carboxymutase | 5-Carboxyamino-1-(5-phospho-D-ribosyl)imidazole => 5-amino-1-(5-phospho-D-ribosyl)imidazole-4-carboxylate | cytosol | - | k141_36_21 | -
ANSN: Anthranilate synthase (NH3) | Chorismate + Ammonia => Anthranilate + H2O + Pyruvate | cytosol | - | k141_20_161 and k141_79_307 | -
ACLSa_1: Pyruvate acetaldehydetransferase (decarboxylating) | 2 H+ + Pyruvate + Thiamine diphosphate => 2-(alpha-Hydroxyethyl)thiamine diphosphate + CO2 | cytosol | - | k141_53_131 and k141_62_34 and k141_62_35 | -
ACHBS2: 2-aceto-2-hydroxybutanoate synthase | 2-(alpha-Hydroxyethyl)thiamine diphosphate + 2-Oxobutanoate => (S)-2-Aceto-2-hydroxybutanoate + H+ + Thiamine diphosphate | cytosol | - | k141_53_131 and k141_62_34 and k141_62_35 | -
Growth: Biomass reaction | 0.000223 10-Formyltetrahydrofolate + 0.513689 L-Alanine + 0.000223 S-Adenosyl-L-methionine + 0.295792 L-Arginine + 0.241055 L-Asparagine + 0.241055 L-Aspartate + 54.1248 ATP + 0.005205 Calcium + 0.005205 Chloride + 0.000576 CoA + 0.0001 Co2+ + 0.133508 CTP + 0.000709 Copper + 0.09158 L-Cysteine + 0.026166 DATP + 0.027017 DCTP + 0.027017 DGTP + 0.026166 DTTP + 0.000223 FAD + 0.006715 Fe2+ + 0.007808 Iron (Fe3+) + 0.26316 L-Glutamine + 0.26316 L-Glutamate + 0.612638 Glycine + 0.215096 GTP + 48.6015 H2O + 0.094738 L-Histidine + 0.290529 L-Isoleucine + 0.195193 Potassium + 0.450531 L-Leucine + 0.343161 L-Lysine + 0.153686 L-Methionine + 0.008675 Magnesium + 0.000223 5,10-Methylenetetrahydrofolate + 0.000691 Manganese + 0.0001 Menaquinol 8 + 0.001831 NAD+ + 0.000447 NADP+ + 0.185265 L-Phenylalanine + 0.221055 L-Proline + 0.000223 Pyridoxal 5'-phosphate + 0.000223 Riboflavin C17H20N4O6 + 0.215792 L-Serine + 0.004338 Sulfate + 0.000223 5,6,7,8-Tetrahydrofolate + 0.000223 Thiamine diphosphate + 0.253687 L-Threonine + 0.056843 L-Tryptophan + 0.137896 L-Tyrosine + 0.1 Undecaprenyl-diphospho-N-acetylmuramoyl-(N-acetylglucosamine)-L-ala-D-glu-meso-2,6-diaminopimeloyl-D-ala-D-ala + 0.144104 UTP + 0.423162 L-Valine + 0.000341 Zinc => 53.95 ADP + 53.95 H+ + 53.9457 Phosphate + 0.773903 Diphosphate | cytosol | - | - | -
ACLSb_1: Acetolactate synthase | 2-(alpha-Hydroxyethyl)thiamine diphosphate + Pyruvate => (S)-2-Acetolactate + H+ + Thiamine diphosphate | cytosol | - | k141_53_131 and k141_62_34 and k141_62_35 | -
ALAD_L2: L-alanine dehydrogenase | 2 H+ + NADH + Ammonia + Pyruvate => L-Alanine + H2O + NAD+ | cytosol | - | k141_79_63 | -
ASNN_1: L-asparaginase | L-Asparagine + H2O => L-Aspartate + H+ + Ammonia | cytosol | - | k141_76_777 | -
ASPO5_2: L-aspartate oxidase (deaminating; oxaloacetate) | L-Aspartate + H2O + O2 => Hydrogen peroxide + H+ + Ammonia + Oxaloacetate | cytosol | - | k141_53_302 | -
CATpp: Catalase  periplasm | 2 Hydrogen peroxide => 2 H2O + O2 | periplasm | - | k141_79_233 | -
CBMK4: Carbamate kinase | ATP + CO2 + Ammonia => ADP + Carbamoyl phosphate + H+ | cytosol | - | k141_36_19 | -
CTPS1_2: CTP synthase (NH3) | ATP + Ammonia + UTP => ADP + CTP + H+ + Phosphate | cytosol | - | k141_68_195 | -
DHMPTRx: Dihydromonapterin reductase | Dihydromonapterin + H+ + NADH => NAD+ + Tetrahydromonapterin | cytosol | - | k141_36_43 | -
DHPPDA_2: Diaminohydroxyphosphoribosylaminopyrimidine deaminase | 2 5 Diamino 6 hydroxy 4 5 phosphoribosylamino pyrimidine + H2O => 5-Amino-6-(5'-phosphoribosylamino)uracil + Ammonia | cytosol | - | k141_69_89 | -
FGFT | N2-Formyl-N1-(5-phospho-D-ribosyl)glycinamide + 2 H+ + 5,6,7,8-Tetrahydrofolate => N1-(5-Phospho-D-ribosyl)glycinamide + H2O + 5,10-Methenyltetrahydrofolate | cytosol | - | k141_53_230 or k141_79_344 | -
FLDR: Flavodoxin reductase (NADPH) | Flavodoxin (oxidized) - obsolete + H+ + NADPH => Flavodoxin (reduced) - obsolete + NADP+ | cytosol | 1.19.1.1 | (k141_36_157 and k141_52_70) or (k141_52_70 and k141_68_73) | -
H2CO3D2: Carboxylic acid dissociation | H+ + Bicarbonate <=> Carbonic acid | cytosol | - | none (spontaneous) | -
HISTDa_1: Histidinol dehydrogenase | L-Histidinol + NAD+ => 2 H+ + L-Histidinal + NADH | cytosol | - | k141_64_205 | -
HISTDb_1: Histidinal dehydrogenase | H2O + L-Histidinal + NAD+ => H+ + L-Histidine + NADH | cytosol | - | k141_64_205 | -
HMBS_1: Hydroxymethylbilane synthase | H2O + 4 Porphobilinogen => 4 H+ + Hydroxymethylbilane + 4 Ammonia | cytosol | - | k141_122_36 | -
HPHACA: 2--hydroxyphenylacetate hydroxylase | 2-Hydroxyphenylacetate + H+ + NADH + O2 => H2O + Homogentisate + NAD+ | cytosol | - | - | -
MALLAC: Malolactic enzyme | H+ + L-Malate => CO2 + L-Lactate | cytosol | - | k141_76_8 | -
MECDPDH3_syn: 2C-methyl-D-erythritol 2,4 cyclodiphosphate dehydratase (FRDX) | 2-C-methyl-D-erythritol 2,4-cyclodiphosphate + 2 Reduced ferredoxin + H+ => 2 Oxidized ferredoxin + 1-hydroxy-2-methyl-2-(E)-butenyl 4-diphosphate + H2O | cytosol | - | k141_53_249 | -
NADHPO: NADH peroxidase | Hydrogen peroxide + H+ + NADH => 2 H2O + NAD+ | cytosol | 1.11.1.1 | k141_68_266 or (k141_36_83 and k141_36_84) | -
NOX: NADH oxidase | H+ + NADH + O2 => Hydrogen peroxide + NAD+ | cytosol | 1.6.3.1, 1.6.3.3 | k141_36_84 or k141_68_266 | -
PPTHpp: Phosphonate hydrogenase (periplasm) | H2O + Phosphonate => Hydrogen + Phosphate | periplasm | - | k141_69_119 | -
PREN: Prenyl transferase | Farnesyl diphosphate + 4 Isopentenyl diphosphate => All-trans-Heptaprenyl diphosphate + 4 Diphosphate | cytosol | - | k141_94_185 | -
THRD_L_1: L-threonine deaminase | L-Threonine => 2-Oxobutanoate + H+ + Ammonia | cytosol | - | k141_122_8 | -
TMDK2: Thymidine kinase GTPThymidine | GTP + Thymidine => DTMP + GDP + H+ | cytosol | - | k141_76_255 | -
TRPS3_1: Tryptophan synthase | C'-(3-Indolyl)-glycerol 3-phosphate => Glyceraldehyde 3-phosphate + Indole | cytosol | - | k141_76_160 and k141_76_161 | -
TRPS2_1: Tryptophan synthase | Indole + L-Serine <=> H2O + L-Tryptophan | cytosol | - | k141_76_160 and k141_76_161 | -
araphe3: Aromatic amino acid aminotransferase phenylalanine | Indolepyruvate + L-Phenylalanine <=> Phenylpyruvate + L-Tryptophan | cytosol | - | k141_36_78 | -
araphe1: Aromatic amino acid aminotransferase phenylalanine | 4-Methyl-2-oxopentanoate + L-Phenylalanine <=> L-Leucine + Phenylpyruvate | cytosol | - | k141_36_78 | -
aratry1: Aromatic amino acid aminotransferase tryptophan | 4-Methyl-2-oxopentanoate + L-Tryptophan <=> Indolepyruvate + L-Leucine | cytosol | - | k141_36_78 | -
aratry2: Aromatic amino acid aminotransferase tryptophan | (S)-3-Methyl-2-oxopentanoate + L-Tryptophan <=> L-Isoleucine + Indolepyruvate | cytosol | - | k141_36_78 | -
araphe2: Aromatic amino acid aminotransferase phenylalanine | (S)-3-Methyl-2-oxopentanoate + L-Phenylalanine <=> L-Isoleucine + Phenylpyruvate | cytosol | - | k141_36_78 | -
aratyr2: Aromatic amino acid aminotransferase tyrosine | (S)-3-Methyl-2-oxopentanoate + L-Tyrosine <=> 3-(4-Hydroxyphenyl)pyruvate + L-Isoleucine | cytosol | - | k141_36_78 | -
aratyr1: Aromatic amino acid aminotransferase tyrosine | 4-Methyl-2-oxopentanoate + L-Tyrosine <=> 3-(4-Hydroxyphenyl)pyruvate + L-Leucine | cytosol | - | k141_36_78 | -
aratyr3: Aromatic amino acid aminotransferase tyrosine | Phenylpyruvate + L-Tyrosine <=> 3-(4-Hydroxyphenyl)pyruvate + L-Phenylalanine | cytosol | - | k141_36_78 | -
aratyr4: Aromatic amino acid aminotransferase tyrosine | Indolepyruvate + L-Tyrosine <=> 3-(4-Hydroxyphenyl)pyruvate + L-Tryptophan | cytosol | - | k141_36_78 | -
PHEOR: L-phenylalanine oxidoreductase (decarboxylating) | O2 + L-Phenylalanine => CO2 + H2O + 2 Phenylacetamide | cytosol | - | - | -
ADSELR2: Phosphoadenylyl selenate reductase  glutaredoxin | 3'-Phosphoadenylylselenate + Glutaredoxin (reduced) => Glutaredoxin (oxidized) + 2 H+ + Adenosine 3',5'-bisphosphate + Selenite | cytosol | - | k141_28_71 | -
GRXR: Glutaredoxin reductase | Glutaredoxin (oxidized) + 2 Reduced glutathione => Glutaredoxin (reduced) + Oxidized glutathione | cytosol | 1.8.4.2 | k141_28_71 or k141_76_505 or k141_76_756 or k141_79_114 | -
GLNS_1: Glutamine synthetase | ATP + L-Glutamate + Ammonia => ADP + L-Glutamine + Phosphate | cytosol | - | k141_52_16 | -
GLUN_1: Glutaminase | L-Glutamine + H2O => L-Glutamate + H+ + Ammonia | cytosol | - | k141_79_21 | -
GLUTRS_2: Glutamyl tRNA synthetase | ATP + L-Glutamate + TRNA (Glu) => AMP + L-Glutamyl-tRNA(Glu) + Diphosphate | cytosol | - | k141_53_155 | -
GOR1: Glycine oxidoreductase (NADH) | Glyoxylate + 2 H+ + NADH + Ammonia => Glycine + H2O + NAD+ | cytosol | - | k141_79_63 | -
GOX: Glycine oxidase | Glycine + H2O + O2 => Glyoxylate + Hydrogen peroxide + H+ + Ammonia | cytosol | - | k141_129_17 | -

Genes: k141_76_9, k141_53_131, k141_62_34, k141_62_35, k141_69_284, k141_119_7, k141_122_15, k141_53_310, k141_69_8, k141_28_71, k141_36_20, k141_36_21, k141_79_63, k141_20_161, k141_79_307, k141_76_777, k141_53_302, k141_79_233, k141_36_19, k141_68_195, k141_36_43, k141_69_89, k141_53_230, k141_79_344, k141_36_157, k141_52_70, k141_68_73, k141_52_16, k141_79_21, k141_53_155, k141_129_17, k141_76_505, k141_76_756, k141_79_114, k141_64_205, k141_122_36, k141_76_8, k141_53_249, k141_68_266, k141_36_83, k141_36_84, k141_69_119, k141_94_185, k141_122_8, k141_76_255, k141_76_160, k141_76_161, k141_36_78